Cardiolipin Biosynthesis CL(i-14:0/a-15:0/a-25:0/i-19:0) (SMP0061259, PW062210)

Organism: Homo sapiens
Category: Disease

Description
Cardiolipin (CL) is an important component of the inner mitochondrial membrane where it constitutes about 20% of the total lipid composition. It is essential for the optimal function of numerous enzymes that are involved in mitochondrial energy metabolism. (Wikipedia) Cardiolipin biosynthesis occurs mainly in the mitochondria, but there also exists an alternative synthesis route for CDP-diacylglycerol that takes place in the endoplasmic reticulum. This second route may supplement this pathway. All membrane-localized enzymes are coloured dark green in the image. First, dihydroxyacetone phosphate (or glycerone phosphate) from glycolysis is used by the cytosolic enzyme glycerol-3-phosphate dehydrogenase [NAD(+)] to synthesize sn-glycerol 3-phosphate. Second, the mitochondrial outer membrane enzyme glycerol-3-phosphate acyltransferase esterifies an acyl-group to the sn-1 position of sn-glycerol 3-phosphate to form 1-acyl-sn-glycerol 3-phosphate (lysophosphatidic acid or LPA). Third, the enzyme 1-acyl-sn-glycerol-3-phosphate acyltransferase converts LPA into phosphatidic acid (PA or 1,2-diacyl-sn-glycerol 3-phosphate) by esterifying an acyl-group to the sn-2 position of the glycerol backbone. PA is then transferred to the inner mitochondrial membrane to continue cardiolipin synthesis. Fourth, magnesium-dependent phosphatidate cytidylyltransferase catalyzes the conversion of PA into CDP-diacylglycerol. Fifth, CDP-diacylglycerol--glycerol-3-phosphate 3-phosphatidyltransferase synthesizes phosphatidylglycerophosphate (PGP). Sixth, phosphatidylglycerophosphatase and protein-tyrosine phosphatase dephosphorylates PGP to form phosphatidylglycerol (PG). Last, cardiolipin synthase catalyzes the synthesis of cardiolipin by transferring a phosphatidyl group from a second CDP-diacylglycerol to PG. It requires a divalent metal cation cofactor. Newly synthesized cardiolipins undergo remodeling, a process carried out by the enzyme tafazzin. A mutated tafazzin gene disrupts this post-synthetic remodeling and causes Barth syndrome (BTHS), an X-linked human disease (PMID: 16973164). BTHS patients seem to lack acyl specificity and consequently, many potential cardiolipin species can exist (PMID: 16226238).

Steps
1. NADH + Dihydroxyacetone phosphate + Hydrogen Ion => NAD + Glycerol 3-phosphate; catalyst: Glycerol-3-phosphate dehydrogenase [NAD(+)], cytoplasmic (GPD1)
2. Isotetradecanoyl-CoA + Glycerol 3-phosphate => Coenzyme A + LPA(i-14:0/0:0); catalyst: Glycerol-3-phosphate acyltransferase 1, mitochondrial (GPAM)
3. LPA(i-14:0/0:0) + Anteisopentadecanoyl-CoA => Coenzyme A + PA(i-14:0/a-15:0); catalyst: 1-acyl-sn-glycerol-3-phosphate acyltransferase epsilon (AGPAT5)
4. Cytidine triphosphate + PA(i-14:0/a-15:0) => CDP-DG(i-14:0/a-15:0) + Pyrophosphate; catalyst: Phosphatidate cytidylyltransferase 2 (CDS2); EC 2.7.7.41
5. CDP-DG(i-14:0/a-15:0) + Glycerol 3-phosphate => Cytidine monophosphate + PGP(i-14:0/a-15:0); catalyst: CDP-diacylglycerol--glycerol-3-phosphate 3-phosphatidyltransferase, mitochondrial (PGS1); EC 2.7.8.5
6. Water + PGP(i-14:0/a-15:0) => PG(i-14:0/a-15:0) + Phosphate; catalyst: Phosphatidylglycerophosphatase and protein-tyrosine phosphatase 1 (PTPMT1)
7. PG(i-14:0/a-15:0) + CDP-DG(a-25:0/i-19:0) => Cytidine monophosphate + CL(i-14:0/a-15:0/a-25:0/i-19:0); catalyst: Cardiolipin synthase (CRLS1)

Linked pathways
Glycolysis via Dihydroxyacetone phosphate

Proteins
Phosphatidate cytidylyltransferase 2 (CDS2, O95674); Cardiolipin synthase (CRLS1, Q9UJA2); CDP-diacylglycerol--glycerol-3-phosphate 3-phosphatidyltransferase, mitochondrial (PGS1, Q32NB8); Glycerol-3-phosphate acyltransferase 1, mitochondrial (GPAM, Q9HCL2); Glycerol-3-phosphate dehydrogenase [NAD(+)], cytoplasmic (GPD1, P21695); Phosphatidylglycerophosphatase and protein-tyrosine phosphatase 1 (PTPMT1, Q8WUK0); 1-acyl-sn-glycerol-3-phosphate acyltransferase epsilon (AGPAT5, Q9NUQ2)

Metabolites
Anteisopentadecanoyl-CoA; CDP-DG(a-25:0/i-19:0); CDP-DG(i-14:0/a-15:0); CL(i-14:0/a-15:0/a-25:0/i-19:0); Coenzyme A; Cytidine monophosphate; Cytidine triphosphate; Dihydroxyacetone phosphate; Glycerol 3-phosphate; Hydrogen Ion; Isotetradecanoyl-CoA; LPA(i-14:0/0:0); NAD; NADH; PA(i-14:0/a-15:0); PG(i-14:0/a-15:0); PGP(i-14:0/a-15:0); Phosphate; Pyrophosphate; Water

References
PMID 16678169, PMID 21173190, PMID 22409430, PMID 18238778, PMID 16460752, PMID 24549054, PMID 7772607, PMID 14702039, PMID 17974005